Nucleotide Metabolism in an organism or community that the file does not name
Subsystem of SRR9220429.asm1 (Gibbons-Lab/2021_microbiome_course_data), a genome-scale metabolic model of an organism or community that the file does not name. It holds 48 reactions and 23 genes.
The model file names no subsystems; reactions are grouped by the subsystem or pathway that their identifiers have in BiGG, VMH, KEGG or MetaCyc, so a group may be only a fragment of its pathway.

reaction | equation | compartment | EC | gene rule | PMID
Adenylate kinase (Inorganic triphosphate) | AMP + Inorganic triphosphate ⇌ ADP + Diphosphate | cytosol | 2.7.4.3 | k141_2426_2 or k141_2635_86 | -
Adenylate kinase (Inorganic triphosphate) | AMP + Inorganic triphosphate ⇌ ADP + Diphosphate | cytosol | - | k141_2635_86 | -
ADPribose diphosphatase | ADPribose + H2O → AMP + Alpha-D-Ribose 5-phosphate + 2 H+ | cytosol | - | k141_2763_80 | -
NCAIR synthetase and NCAIR mutase | 5-amino-1-(5-phospho-D-ribosyl)imidazole + ATP + Bicarbonate → 5-amino-1-(5-phospho-D-ribosyl)imidazole-4-carboxylate + ADP + H+ + Phosphate | cytosol | - | k141_2902_49 and k141_2902_50 | -
ATP pyridoxal 5'-phosphotransferase | ATP + Pyridoxamine → ADP + Pyridoxamine 5'-phosphate + H+ | cytosol | - | k141_2280_37 | -
Carbamate kinase | ATP + CO2 + Ammonium → ADP + Carbamoyl phosphate + 2 H+ | cytosol | - | k141_1749_38 | -
Aspartate carbamoyltransferase | L-Aspartate + Carbamoyl phosphate → N-Carbamoyl-L-aspartate + H+ + Phosphate | cytosol | - | k141_1362_109 | -
DTTP cytidine 5'-phosphotransferase | Cytidine + DTTP ⇌ CMP + DTDP + H+ | cytosol | - | k141_2280_7 | -
CTP synthase  NH3 | ATP + Ammonium + UTP → ADP + CTP + 2 H+ + Phosphate | cytosol | 6.3.4.2 | k141_2154_2 or k141_2569_125 | -
Cytidine kinase (ATP) | ATP + Cytidine → ADP + CMP + H+ | cytosol | - | k141_2280_7 | -
Cytidine kinase (GTP) | Cytidine + GTP → CMP + GDP + H+ | cytosol | - | k141_2280_7 | -
Cytidylate kinase (dCMP,dGTP) | Cytidine + DGTP ⇌ CMP + DGDP + H+ | cytosol | - | k141_2280_7 | -
DATP cytidine 5'-phosphotransferase | Cytidine + DATP → CMP + DADP + H+ | cytosol | - | k141_2280_7 | -
DATP uridine 5'-phosphotransferase | DATP + Uridine → DADP + UMP + H+ | cytosol | - | k141_2280_7 | -
DCTP cytidine 5'-phosphotransferase | Cytidine + DCTP → CMP + DCDP + H+ | cytosol | - | k141_2280_7 | -
DGTP uridine 5'-phosphotransferase | DGTP + Uridine → DGDP + UMP + H+ | cytosol | - | k141_2280_7 | -
Dihydoorotic acid dehydrogenase NAD | (S)-Dihydroorotate + Nicotinamide adenine dinucleotide → H+ + Nicotinamide adenine dinucleotide - reduced + Orotate | cytosol | - | k141_310_91 or k141_738_2 | -
Deoxyribokinase | ATP + Deoxyribose → 2-Deoxy-D-ribose 5-phosphate + ADP + H+ | cytosol | - | k141_2695_107 | -
DTTP uridine 5'-phosphotransferase | DTTP + Uridine → DTDP + UMP + H+ | cytosol | - | k141_2280_7 | -
DUTP cytidine 5'-phosphotransferase | Cytidine + DUTP → CMP + DUDP + H+ | cytosol | - | k141_2280_7 | -
DUTP diphosphatase | DUTP + H2O → DUMP + Diphosphate + H+ | cytosol | - | k141_654_44 | -
5'-nucleotidase (dUMP) | DUMP + H2O → Deoxyuridine + Phosphate | cytosol | - | k141_122_27 | -
Deoxyuridine phosphorylase | Deoxyuridine + Phosphate ⇌ 2-Deoxy-D-ribose 1-phosphate + Uracil | cytosol | - | k141_501_158 or k141_501_160 | -
Purine-nucleoside phosphorylase (Deoxyadenosine) | Deoxyadenosine + Phosphate ⇌ 2-Deoxy-D-ribose 1-phosphate + Adenine | cytosol | - | k141_501_158 | -
Purine-nucleoside phosphorylase (Deoxyguanosine) | Deoxyguanosine + Phosphate ⇌ 2-Deoxy-D-ribose 1-phosphate + Guanine | cytosol | - | k141_501_158 | -
Purine-nucleoside phosphorylase (Deoxyinosine) | Deoxyinosine + Phosphate ⇌ 2-Deoxy-D-ribose 1-phosphate + Hypoxanthine | cytosol | - | k141_501_158 | -
Purine-nucleoside phosphorylase (Inosine) | Inosine + Phosphate ⇌ Hypoxanthine + Alpha-D-Ribose 1-phosphate | cytosol | - | k141_501_158 | -
Purine-nucleoside phosphorylase (Adenosine) | Adenosine + Phosphate ⇌ Adenine + Alpha-D-Ribose 1-phosphate | cytosol | - | k141_501_158 | -
Purine-nucleoside phosphorylase (Xanthosine) | Phosphate + Xanthosine ⇌ Alpha-D-Ribose 1-phosphate + Xanthine | cytosol | - | k141_501_158 | -
Pyrimidine-nucleoside phosphorylase (cytosine) | Cytidine + Phosphate ⇌ Cytosine + Alpha-D-Ribose 1-phosphate | cytosol | - | k141_501_160 | -
DUTP uridine 5'-phosphotransferase | DUTP + Uridine → DUDP + UMP + H+ | cytosol | - | k141_2280_7 | -
Glutamyl-tRNA synthetase | ATP + L-Glutamate + TRNA (Glu) → AMP + L-Glutamyl-tRNA(Glu) + Diphosphate | cytosol | - | k141_2007_107 | -
5-Methylcytosine aminohydrolase | 5-Methylcytosine + H2O + H+ → Ammonium + Thymine | cytosol | 3.5.4.1 | k141_1765_31 or k141_2009_18 | -
Nucleoside triphosphate pyrophosphorylase (ditp) | DITP(4-) + H2O → DIMP C10H12N4O7P + Diphosphate + H+ | cytosol | - | k141_3104_17 | -
Nucleoside triphosphate pyrophosphorylase (xtp) | H2O + XTP → Diphosphate + Xanthosine 5'-phosphate + H+ | cytosol | - | k141_3104_17 | -
Nucleoside triphosphate pyrophosphorylase (dgtp) | DGTP + H2O → DGMP + Diphosphate + H+ | cytosol | - | k141_3104_17 | -
Nucleoside triphosphate pyrophosphorylase (gtp) | GTP + H2O → GMP + Diphosphate + H+ | cytosol | - | k141_3104_17 | -
Nucleoside triphosphate pyrophosphorylase (utp) | H2O + UTP → Diphosphate + UMP + H+ | cytosol | - | k141_3104_17 | -
Nucleoside triphosphate pyrophosphorylase (itp) | H2O + ITP → IMP + Diphosphate + H+ | cytosol | - | k141_3104_17 | -
Purine-nucleoside phosphorylase (Guanosine) | Guanosine + Phosphate → Guanine + Alpha-D-Ribose 1-phosphate | cytosol | - | k141_501_158 | -
Pyrimidine-nucleoside phosphorylase (uracil) | Phosphate + Uridine → Alpha-D-Ribose 1-phosphate + Uracil | cytosol | - | k141_501_160 | -
UTP cytidine 5'-phosphotransferase | Cytidine + UTP → CMP + UDP + H+ | cytosol | - | k141_2280_7 | -
DCTP uridine 5'-phosphotransferase | DCTP + Uridine → DCDP + UMP + H+ | cytosol | - | k141_2280_7 | -
UTP uridine 5'-phosphotransferase | Uridine + UTP → UDP + UMP + H+ | cytosol | - | k141_2280_7 | -
Uridine kinase (ATP:Uridine) | ATP + Uridine → ADP + UMP + H+ | cytosol | - | k141_2280_7 | -
Uridine kinase (GTP:Uridine) | GTP + Uridine → GDP + UMP + H+ | cytosol | - | k141_2280_7 | -
Uridine kinase (ITP:Uridine) | ITP + Uridine → IDP + UMP + H+ | cytosol | - | k141_2280_7 | -
ITP cytidine 5'-phosphotransferase | Cytidine + ITP → CMP + IDP + H+ | cytosol | - | k141_2090_24 | -